S1_minglc_871_04-11-2021 (andreas-wagner-uzh/community-assembly-2022): Benzoate degradation
Organism: an organism or community that the file does not name
6 reactions.
The model file names no subsystems; reactions are grouped by the subsystem or pathway that their identifiers have in BiGG, VMH, KEGG or MetaCyc, so a group may be only a fragment of its pathway.

reaction | equation | compartment | EC | gene rule | PMID
R04478: 2-Hydroxy-4-oxobutane-1,2,4-tricarboxylate 2,3-hydro-lyase | H2O + 4-Oxalomesaconate -> 4-Carboxy-4-hydroxy-2-oxoadipate | cytosol | - | - | -
R00822: Protocatechuate carboxy-lyase | Protocatechuate <-> CO2 + Catechol | cytosol | - | - | -
R01629: rxn01190 | NADH + O2 + H+ + Protocatechuate -> H2O + NAD + CO2 + Hydroxyquinol | cytosol | - | - | -
R01295: benzoate,NADPH:oxygen oxidoreductase(4-hydroxylating) | NADPH + O2 + H+ + Benzoate -> H2O + NADP + 4hbz | cytosol | - | - | -
R01299: 4-hydroxybenzoate,NADPH:oxygen oxidoreductase (1-hydroxylating, | NADPH + O2 + H+ + 4hbz -> H2O + NADP + CO2 + Quinol | cytosol | - | - | -
R05586: dicarboxylate 3oxoacyl-coa thiolase (c7:0) | CoA + 3-Ketopimelyl-CoA -> Acetyl-CoA + Glutaryl-CoA | cytosol | - | - | -